Organism: Mus musculus
Category: Metabolic
Propagated by homology from PW017294

Summary:
A triglyceride (TG, triacylglycerol, TAG, or triacylglyceride) is an ester derived from glycerol and three fatty acids. Triglycerides are the main constituents of body fat in humans and other animals, as well as vegetable fat. They are also present in the blood to enable the bidirectional transference of adipose fat and blood glucose from the liver, and are a major component of human skin oils (Wikipedia). De novo biosynthesis of triglycerides is also known as the phosphatidic acid pathway, and it is mainly associated with the liver and adipose tissue. All membrane-localized enzymes are coloured dark green in the image. First, dihydroxyacetone phosphate (or glycerone phosphate) from glycolysis is used by the cytosolic enzyme glycerol-3-phosphate dehydrogenase [NAD(+)] to synthesize sn-glycerol 3-phosphate. Second, the mitochondrial outer membrane enzyme glycerol-3-phosphate acyltransferase esterifies an acyl-group to the sn-1 position of sn-glycerol 3-phosphate to form 1-acyl-sn-glycerol 3-phosphate (lysophosphatidic acid or LPA). The next three steps are localized to the endoplasmic reticulum membrane. The enzyme 1-acyl-sn-glycerol-3-phosphate acyltransferase converts LPA into phosphatidic acid (1,2-diacyl-sn-glycerol 3-phosphate) by esterifying an acyl-group to the sn-2 position of the glycerol backbone. Next, magnesium-dependent phosphatidate phosphatase catalyzes the conversion of phosphatidic acid into diacylglycerol. Last, the enzyme diacylglycerol O-acyltransferase synthesizes triacylglycerol from diacylglycerol and a fatty acyl-CoA.

Proteins:
Diacylglycerol O-acyltransferase 1 (Dgat1, Q9Z2A7); Glycerol-3-phosphate acyltransferase 1, mitochondrial (Gpam, Q61586); Phosphatidate phosphatase LPIN1 (Lpin1, Q91ZP3); 1-acyl-sn-glycerol-3-phosphate acyltransferase beta (Agpat2, Q8K3K7); Glycerol-3-phosphate dehydrogenase [NAD(+)], cytoplasmic (Gpd1, P13707)

Metabolites:
Coenzyme A; DG(14:0/16:1(9Z)/0:0); Dihydroxyacetone phosphate; Glycerol 3-phosphate; Hydrogen Ion; LPA(14:0/0:0); NAD; NADH; PA(14:0/16:1(9Z)); Palmitoleyl-CoA; Phosphate; TG(14:0/16:1(9Z)/18:1(11Z)); Tetradecanoyl-CoA; Water; cis-Vaccenoyl-CoA

Steps:
1. NADH + Dihydroxyacetone phosphate + Hydrogen Ion => NAD + Glycerol 3-phosphate; catalysed by Glycerol-3-phosphate dehydrogenase [NAD(+)], cytoplasmic (Gpd1)
2. Tetradecanoyl-CoA + Glycerol 3-phosphate => Coenzyme A + LPA(14:0/0:0); catalysed by Glycerol-3-phosphate acyltransferase 1, mitochondrial (Gpam)
3. Transport: LPA(14:0/0:0) [Mitochondrial Outer Membrane] => LPA(14:0/0:0) [Endoplasmic Reticulum Membrane]
4. LPA(14:0/0:0) + Palmitoleyl-CoA => Coenzyme A + PA(14:0/16:1(9Z)); catalysed by 1-acyl-sn-glycerol-3-phosphate acyltransferase beta (Agpat2)
5. Water + PA(14:0/16:1(9Z)) => DG(14:0/16:1(9Z)/0:0) + Phosphate; catalysed by Phosphatidate phosphatase LPIN1 (Lpin1)
6. DG(14:0/16:1(9Z)/0:0) + cis-Vaccenoyl-CoA => Coenzyme A + TG(14:0/16:1(9Z)/18:1(11Z)); catalysed by Diacylglycerol O-acyltransferase 1 (Dgat1)

Linked pathways:
Glycolysis via Dihydroxyacetone phosphate

References:
PMID 8944226

Pathway: De Novo Triacylglycerol Biosynthesis TG(14:0/16:1(9Z)/18:1(11Z)) (SMP0064012, PW065022)